Path2Models BMID000000141368: Butanoate metabolism
Organism: Pelodictyon phaeoclathratiforme (strain DSM 5477 / BU-1)
9 reactions and 14 genes.
The model assigns no subsystems; reactions are grouped by the KEGG pathway of their KEGG reaction, so a group may be only a fragment of its pathway. Arrows are two-way because the pipeline did not curate directions.

reaction | equation | compartment | EC | gene rule | PMID
MNXR4909_i: Succinate-semialdehyde:NAD+ oxidoreductase | 2 H(+) + NADH(2-) + succinate(2-) <=> 4-oxobutanoate + H2O + NAD(+) | intracellular | 1.2.1.16, 1.2.1.24 | Ppha_2399 | -
MNXR4910_i: Succinate-semialdehyde:NADP+ oxidoreductase | 2 H(+) + succinate(2-) + NADPH <=> 4-oxobutanoate + H2O + NADP(+) | intracellular | 1.2.1.16, 1.2.1.79 | Ppha_2399 | -
MNXR5472_i: R03545 | H(+) + butanal + NADPH <=> butan-1-ol + NADP(+) | intracellular | 1.1.1.- | - | -
MNXR6304_i: butanal:NADP+ oxidoreductase (CoA-acylating) | H(+) + butanoyl-CoA + NADPH <=> butanal + CoA + NADP(+) | intracellular | 1.2.1.10, 1.2.1.57 | - | -
MNXR35686_i: Succinate:ubiquinone oxidoreductase | succinate(2-) + Ubiquinone <=> Ubiquinol + fumarate(2-) | intracellular | 1.3.5.1 | Ppha_2716 or Ppha_2717 or Ppha_2851 or Ppha_2852 or Ppha_2853 | -
MNXR8533_i: Glutaconyl-1-CoA carboxy-lyase | H(+) + trans-glutaconyl-CoA <=> CO(2) + crotonoyl-CoA(4-) | intracellular | 1.3.8.6, 4.1.1.70 | MetaCyc_GHBF_963_MONOMER | -
MNXR392_i: pyruvate:pyruvate acetaldehydetransferase (decarboxylating) | H(+) + 2 pyruvate <=> CO(2) + 2-acetyllactate | intracellular | 2.2.1.6, 4.1.3.18 | Ppha_2168 or Ppha_2171 or MetaCyc_GHBF_2213_MONOMER or MetaCyc_GHBF_2216_MONOMER | -
MNXR56605_i: pyruvate:ferredoxin 2-oxidoreductase (CoA-acetylating) | H(+) + CO(2) + reduced ferredoxin + acetyl-CoA(4-) <=> CoA + oxidized ferredoxin + pyruvate | intracellular | 1.2.7.-, 1.2.7.1 | Ppha_0695 or Ppha_1797 or Ppha_2012 | -
MNXR4175_i: Acetyl-CoA:formate C-acetyltransferase | CoA + pyruvate <=> acetyl-CoA(4-) + formate | intracellular | 1.97.1.4, 2.3.1.54 | Ppha_1797 or Ppha_2012 | -